A KEGG organism pathway
Organism: Pseudoleptotrichia goodfellowii (Prokaryotes > Bacteria > Fusobacteriota > Pseudoleptotrichia) (part 1 of 5)
Derived from the reference map by orthology, which does not show that the pathway is active here.

Reaction sequence 1:
Step 1: Acetyl-[acyl-carrier protein] + Malonyl-[acyl-carrier protein] <=> Acetoacetyl-[acp]. Acetyl-[acyl-carrier protein] + Malonyl-[acyl-carrier protein] <=> Acetoacetyl-[acp] + CO2 + Acyl-carrier protein (R04355, EC 2.3.1.179). Catalysed by 3-oxoacyl-[acyl-carrier-protein] synthase II: JCM16774_1341.
Step 2: Acetoacetyl-[acp] <=> (3R)-3-Hydroxybutanoyl-[acyl-carrier protein]. (3R)-3-Hydroxybutanoyl-[acyl-carrier protein] + NADP+ <=> Acetoacetyl-[acp] + NADPH + H+ (R04533, EC 1.1.1.100). Catalysed by 3-oxoacyl-[acyl-carrier protein] reductase: JCM16774_0638.
Step 3: (3R)-3-Hydroxybutanoyl-[acyl-carrier protein] <=> But-2-enoyl-[acyl-carrier protein]. (3R)-3-Hydroxybutanoyl-[acyl-carrier protein] <=> But-2-enoyl-[acyl-carrier protein] + H2O (R04428, EC 4.2.1.59). Catalysed by 3-hydroxyacyl-[acyl-carrier-protein] dehydratase: JCM16774_1167.
Step 4: But-2-enoyl-[acyl-carrier protein] <=> Butyryl-[acp]. Butyryl-[acp] + NAD+ <=> But-2-enoyl-[acyl-carrier protein] + NADH + H+ (R04429, EC 1.3.1.9). Catalysed by enoyl-[acyl-carrier protein] reductase / trans-2-enoyl-CoA reductase (NAD+): JCM16774_1223.
Step 5: Butyryl-[acp] + Malonyl-[acyl-carrier protein] <=> 3-Oxohexanoyl-[acp]. Butyryl-[acp] + Malonyl-[acyl-carrier protein] <=> 3-Oxohexanoyl-[acp] + CO2 + Acyl-carrier protein (R04952, EC 2.3.1.179). Catalysed by 3-oxoacyl-[acyl-carrier-protein] synthase II: JCM16774_1341.
Step 6: 3-Oxohexanoyl-[acp] <=> (3R)-3-Hydroxyhexanoyl-[acyl-carrier protein]. (3R)-3-Hydroxyhexanoyl-[acyl-carrier protein] + NADP+ <=> 3-Oxohexanoyl-[acp] + NADPH + H+ (R04953, EC 1.1.1.100). Catalysed by 3-oxoacyl-[acyl-carrier protein] reductase: JCM16774_0638.
Step 7: (3R)-3-Hydroxyhexanoyl-[acyl-carrier protein] <=> trans-Hex-2-enoyl-[acp]. (3R)-3-Hydroxyhexanoyl-[acyl-carrier protein] <=> trans-Hex-2-enoyl-[acp] + H2O (R04954, EC 4.2.1.59). Catalysed by 3-hydroxyacyl-[acyl-carrier-protein] dehydratase: JCM16774_1167.
Step 8: trans-Hex-2-enoyl-[acp] <=> Hexanoyl-[acp]. Hexanoyl-[acp] + NAD+ <=> trans-Hex-2-enoyl-[acp] + NADH + H+ (R04955, EC 1.3.1.9). Catalysed by enoyl-[acyl-carrier protein] reductase / trans-2-enoyl-CoA reductase (NAD+): JCM16774_1223.
Step 9: Hexanoyl-[acp] + Malonyl-[acyl-carrier protein] <=> 3-Oxooctanoyl-[acp]. Hexanoyl-[acp] + Malonyl-[acyl-carrier protein] <=> 3-Oxooctanoyl-[acp] + CO2 + Acyl-carrier protein (R04957, EC 2.3.1.179). Catalysed by 3-oxoacyl-[acyl-carrier-protein] synthase II: JCM16774_1341.
Step 10: 3-Oxooctanoyl-[acp] <=> (3R)-3-Hydroxyoctanoyl-[acyl-carrier protein]. (3R)-3-Hydroxyoctanoyl-[acyl-carrier protein] + NADP+ <=> 3-Oxooctanoyl-[acp] + NADPH + H+ (R04536, EC 1.1.1.100). Catalysed by 3-oxoacyl-[acyl-carrier protein] reductase: JCM16774_0638.
Step 11: (3R)-3-Hydroxyoctanoyl-[acyl-carrier protein] <=> trans-Oct-2-enoyl-[acp]. (3R)-3-Hydroxyoctanoyl-[acyl-carrier protein] <=> trans-Oct-2-enoyl-[acp] + H2O (R04537, EC 4.2.1.59). Catalysed by 3-hydroxyacyl-[acyl-carrier-protein] dehydratase: JCM16774_1167.
Step 12: trans-Oct-2-enoyl-[acp] <=> Octanoyl-[acp]. Octanoyl-[acp] + NAD+ <=> trans-Oct-2-enoyl-[acp] + NADH + H+ (R04958, EC 1.3.1.9). Catalysed by enoyl-[acyl-carrier protein] reductase / trans-2-enoyl-CoA reductase (NAD+): JCM16774_1223.
Step 13: Octanoyl-[acp] + Malonyl-[acyl-carrier protein] <=> 3-Oxodecanoyl-[acp]. Octanoyl-[acp] + Malonyl-[acyl-carrier protein] <=> 3-Oxodecanoyl-[acp] + CO2 + Acyl-carrier protein (R04960, EC 2.3.1.179). Catalysed by 3-oxoacyl-[acyl-carrier-protein] synthase II: JCM16774_1341.
Step 14: 3-Oxodecanoyl-[acp] <=> (3R)-3-Hydroxydecanoyl-[acyl-carrier protein]. (3R)-3-Hydroxydecanoyl-[acyl-carrier protein] + NADP+ <=> 3-Oxodecanoyl-[acp] + NADPH (R04534, EC 1.1.1.100). Catalysed by 3-oxoacyl-[acyl-carrier protein] reductase: JCM16774_0638.
Step 15: (3R)-3-Hydroxydecanoyl-[acyl-carrier protein] <=> trans-Dec-2-enoyl-[acp]. (3R)-3-Hydroxydecanoyl-[acyl-carrier protein] <=> trans-Dec-2-enoyl-[acp] + H2O (R04535, EC 4.2.1.59). Catalysed by 3-hydroxyacyl-[acyl-carrier-protein] dehydratase: JCM16774_1167.
Step 16: trans-Dec-2-enoyl-[acp] <=> Decanoyl-[acp]. Decanoyl-[acp] + NAD+ <=> trans-Dec-2-enoyl-[acp] + NADH + H+ (R04961, EC 1.3.1.9). Catalysed by enoyl-[acyl-carrier protein] reductase / trans-2-enoyl-CoA reductase (NAD+): JCM16774_1223.
Step 17: Decanoyl-[acp] + Malonyl-[acyl-carrier protein] <=> 3-Oxododecanoyl-[acp]. Decanoyl-[acp] + Malonyl-[acyl-carrier protein] <=> 3-Oxododecanoyl-[acp] + CO2 + Acyl-carrier protein (R04963, EC 2.3.1.179). Catalysed by 3-oxoacyl-[acyl-carrier-protein] synthase II: JCM16774_1341.
Step 18: 3-Oxododecanoyl-[acp] <=> (3R)-3-Hydroxydodecanoyl-[acyl-carrier protein]. (3R)-3-Hydroxydodecanoyl-[acyl-carrier protein] + NADP+ <=> 3-Oxododecanoyl-[acp] + NADPH + H+ (R04964, EC 1.1.1.100). Catalysed by 3-oxoacyl-[acyl-carrier protein] reductase: JCM16774_0638.
Step 19: (3R)-3-Hydroxydodecanoyl-[acyl-carrier protein] <=> trans-Dodec-2-enoyl-[acp]. (3R)-3-Hydroxydodecanoyl-[acyl-carrier protein] <=> trans-Dodec-2-enoyl-[acp] + H2O (R04965, EC 4.2.1.59). Catalysed by 3-hydroxyacyl-[acyl-carrier-protein] dehydratase: JCM16774_1167.
Step 20: trans-Dodec-2-enoyl-[acp] <=> Dodecanoyl-[acyl-carrier protein]. Dodecanoyl-[acyl-carrier protein] + NAD+ <=> trans-Dodec-2-enoyl-[acp] + NADH + H+ (R04724, EC 1.3.1.9). Catalysed by enoyl-[acyl-carrier protein] reductase / trans-2-enoyl-CoA reductase (NAD+): JCM16774_1223.
Step 21: Dodecanoyl-[acyl-carrier protein] + Malonyl-[acyl-carrier protein] <=> 3-Oxotetradecanoyl-[acp]. Dodecanoyl-[acyl-carrier protein] + Malonyl-[acyl-carrier protein] <=> 3-Oxotetradecanoyl-[acp] + CO2 + Acyl-carrier protein (R04726, EC 2.3.1.179). Catalysed by 3-oxoacyl-[acyl-carrier-protein] synthase II: JCM16774_1341.
Step 22: 3-Oxotetradecanoyl-[acp] <=> (3R)-3-Hydroxytetradecanoyl-[acyl-carrier protein]. (3R)-3-Hydroxytetradecanoyl-[acyl-carrier protein] + NADP+ <=> 3-Oxotetradecanoyl-[acp] + NADPH + H+ (R04566, EC 1.1.1.100). Catalysed by 3-oxoacyl-[acyl-carrier protein] reductase: JCM16774_0638.
Step 23: (3R)-3-Hydroxytetradecanoyl-[acyl-carrier protein] <=> trans-Tetradec-2-enoyl-[acp]. (3R)-3-Hydroxytetradecanoyl-[acyl-carrier protein] <=> trans-Tetradec-2-enoyl-[acp] + H2O (R04568, EC 4.2.1.59). Catalysed by 3-hydroxyacyl-[acyl-carrier-protein] dehydratase: JCM16774_1167.
Step 24: trans-Tetradec-2-enoyl-[acp] <=> Tetradecanoyl-[acp]. Tetradecanoyl-[acp] + NAD+ <=> trans-Tetradec-2-enoyl-[acp] + NADH + H+ (R04966, EC 1.3.1.9). Catalysed by enoyl-[acyl-carrier protein] reductase / trans-2-enoyl-CoA reductase (NAD+): JCM16774_1223.
Step 25: Tetradecanoyl-[acp] + Malonyl-[acyl-carrier protein] <=> 3-Oxohexadecanoyl-[acp]. Tetradecanoyl-[acp] + Malonyl-[acyl-carrier protein] <=> 3-Oxohexadecanoyl-[acp] + CO2 + Acyl-carrier protein (R04968, EC 2.3.1.179). Catalysed by 3-oxoacyl-[acyl-carrier-protein] synthase II: JCM16774_1341.
Step 26: 3-Oxohexadecanoyl-[acp] <=> (3R)-3-Hydroxypalmitoyl-[acyl-carrier protein]. (3R)-3-Hydroxypalmitoyl-[acyl-carrier protein] + NADP+ <=> 3-Oxohexadecanoyl-[acp] + NADPH + H+ (R04543, EC 1.1.1.100). Catalysed by 3-oxoacyl-[acyl-carrier protein] reductase: JCM16774_0638.
Step 27: (3R)-3-Hydroxypalmitoyl-[acyl-carrier protein] <=> trans-Hexadec-2-enoyl-[acp]. (3R)-3-Hydroxypalmitoyl-[acyl-carrier protein] <=> trans-Hexadec-2-enoyl-[acp] + H2O (R04544, EC 4.2.1.59). Catalysed by 3-hydroxyacyl-[acyl-carrier-protein] dehydratase: JCM16774_1167.
Step 28: trans-Hexadec-2-enoyl-[acp] <=> Hexadecanoyl-[acp]. Hexadecanoyl-[acp] + NAD+ <=> trans-Hexadec-2-enoyl-[acp] + NADH + H+ (R04969, EC 1.3.1.9). Catalysed by enoyl-[acyl-carrier protein] reductase / trans-2-enoyl-CoA reductase (NAD+): JCM16774_1223.

Reaction sequence 2:
Step 1: Uroporphyrinogen III <=> Precorrin 2. 2 S-Adenosyl-L-methionine + Uroporphyrinogen III <=> 2 S-Adenosyl-L-homocysteine + Precorrin 2 (R03194, EC 2.1.1.107). Catalysed by uroporphyrinogen III methyltransferase / synthase: JCM16774_2138.
Step 2: Precorrin 2 <=> Sirohydrochlorin. Precorrin 2 + NAD+ <=> Sirohydrochlorin + NADH + H+ (R03947, EC 1.3.1.76). Catalysed by precorrin-2 dehydrogenase: JCM16774_0513.
Step 3: Sirohydrochlorin <=> Cobalt-sirohydrochlorin. Sirohydrochlorin + Cobalt ion <=> Cobalt-sirohydrochlorin + 2 H+ (R05807, EC 4.99.1.3). Catalysed by sirohydrochlorin cobaltochelatase: JCM16774_2166.
Step 4: Cobalt-sirohydrochlorin <=> Cobalt-factor III. Cobalt-sirohydrochlorin + S-Adenosyl-L-methionine <=> Cobalt-factor III + S-Adenosyl-L-homocysteine (R05808, EC 2.1.1.151). Catalysed by precorrin-2/cobalt-factor-2 C20-methyltransferase: JCM16774_2153.
Step 5: Cobalt-factor III <=> Cobalt-precorrin 4. S-Adenosyl-L-methionine + Cobalt-factor III + Reduced acceptor <=> S-Adenosyl-L-homocysteine + Cobalt-precorrin 4 + Acceptor (R11580, EC 2.1.1.272). Catalysed by precorrin-3B C17-methyltransferase / cobalt-factor III methyltransferase: JCM16774_2150.
Step 6: Cobalt-precorrin 4 <=> Cobalt-precorrin 5A. Cobalt-precorrin 4 + S-Adenosyl-L-methionine <=> Cobalt-precorrin 5A + S-Adenosyl-L-homocysteine (R05810, EC 2.1.1.271). Catalysed by precorrin-4/cobalt-precorrin-4 C11-methyltransferase: JCM16774_2152.
Step 7: Cobalt-precorrin 5A <=> Cobalt-precorrin 5B. Cobalt-precorrin 5A + H2O <=> Cobalt-precorrin 5B + Acetaldehyde (R07772, EC 3.7.1.12). Catalysed by cobalt-precorrin 5A hydrolase: JCM16774_2151.
Step 8: Cobalt-precorrin 5B <=> Cobalt-precorrin 6. Cobalt-precorrin 5B + S-Adenosyl-L-methionine <=> Cobalt-precorrin 6 + S-Adenosyl-L-homocysteine (R07773, EC 2.1.1.195). Catalysed by cobalt-precorrin-5B (C1)-methyltransferase: JCM16774_2158.
Step 9: Cobalt-precorrin 6 <=> Cobalt-dihydro-precorrin 6. Cobalt-precorrin 6 + NADH + H+ <=> Cobalt-dihydro-precorrin 6 + NAD+ (R05812, EC 1.3.1.106). Catalysed by precorrin-6A/cobalt-precorrin-6A reductase: cobK (JCM16774_2133).
Step 10: Cobalt-dihydro-precorrin 6 <=> Cobalt-precorrin 7. Cobalt-dihydro-precorrin 6 + S-Adenosyl-L-methionine <=> Cobalt-precorrin 7 + S-Adenosyl-L-homocysteine + CO2 (R07774, EC 2.1.1.196). Catalysed by cobalt-precorrin-6B (C15)-methyltransferase: JCM16774_2154.
Step 11: Cobalt-precorrin 7 <=> Cobalt-precorrin 8. Cobalt-precorrin 7 + S-Adenosyl-L-methionine <=> Cobalt-precorrin 8 + S-Adenosyl-L-homocysteine (R07775, EC 2.1.1.289). Catalysed by cobalt-precorrin-7 (C5)-methyltransferase: JCM16774_2157.
Step 12: Cobalt-precorrin 8 <=> Cobyrinate (R05814, EC 5.4.99.60). Catalysed by precorrin-8X/cobalt-precorrin-8 methylmutase: JCM16774_2159.
Step 13: Cobyrinate <=> Cob(II)yrinate a,c diamide. Cobyrinate + 2 L-Glutamine + 2 ATP + 2 H2O <=> Cob(II)yrinate a,c diamide + 2 L-Glutamate + 2 ADP + 2 Orthophosphate (R05815, EC 6.3.5.11). Catalysed by cobyrinic acid a,c-diamide synthase: JCM16774_2160.

Reaction sequence 3:
Step 1: Pyruvate <=> (S)-2-Acetolactate. (S)-2-Acetolactate + CO2 <=> 2 Pyruvate (R00226, EC 2.2.1.6). Catalysed by acetolactate synthase I/II/III large subunit: JCM16774_0697; acetolactate synthase I/III small subunit: JCM16774_0698.
Step 2: (S)-2-Acetolactate <=> 3-Hydroxy-3-methyl-2-oxobutanoic acid (R05071, EC 1.1.1.86). Catalysed by ketol-acid reductoisomerase: JCM16774_0709.
Step 3: 3-Hydroxy-3-methyl-2-oxobutanoic acid => (R)-2,3-Dihydroxy-3-methylbutanoate. (R)-2,3-Dihydroxy-3-methylbutanoate + NADP+ <=> 3-Hydroxy-3-methyl-2-oxobutanoic acid + NADPH + H+ (R04440, EC 1.1.1.86). Catalysed by ketol-acid reductoisomerase: JCM16774_0709.
* Alternative to steps 2-3: (S)-2-Acetolactate => (R)-2,3-Dihydroxy-3-methylbutanoate. (R)-2,3-Dihydroxy-3-methylbutanoate + NADP+ <=> (S)-2-Acetolactate + NADPH + H+ (R04439, EC 1.1.1.86). Catalysed by ketol-acid reductoisomerase: JCM16774_0709.
Step 4: (R)-2,3-Dihydroxy-3-methylbutanoate <=> 3-Methyl-2-oxobutanoic acid. (R)-2,3-Dihydroxy-3-methylbutanoate <=> 3-Methyl-2-oxobutanoic acid + H2O (R04441, EC 4.2.1.9). Catalysed by dihydroxy-acid dehydratase: JCM16774_0695.
Step 5: 3-Methyl-2-oxobutanoic acid <=> L-Valine. L-Valine + 2-Oxoglutarate <=> 3-Methyl-2-oxobutanoic acid + L-Glutamate (R01214, EC 2.6.1.42). Catalysed by branched-chain amino acid aminotransferase: JCM16774_1639.
Step 6: New starting compound: 2-Oxobutanoate <=> (S)-2-Aceto-2-hydroxybutanoate. Pyruvate + 2-Oxobutanoate <=> (S)-2-Aceto-2-hydroxybutanoate + CO2 (R08648, EC 2.2.1.6). Catalysed by acetolactate synthase I/II/III large subunit: JCM16774_0697; acetolactate synthase I/III small subunit: JCM16774_0698.
Step 7: (S)-2-Aceto-2-hydroxybutanoate <=> (R)-3-Hydroxy-3-methyl-2-oxopentanoate (R05069, EC 1.1.1.86). Catalysed by ketol-acid reductoisomerase: JCM16774_0709.
Step 8: (R)-3-Hydroxy-3-methyl-2-oxopentanoate => (R)-2,3-Dihydroxy-3-methylpentanoate. (R)-2,3-Dihydroxy-3-methylpentanoate + NADP+ <=> (R)-3-Hydroxy-3-methyl-2-oxopentanoate + NADPH + H+ (R05068, EC 1.1.1.86). Catalysed by ketol-acid reductoisomerase: JCM16774_0709.
Step 9: (R)-2,3-Dihydroxy-3-methylpentanoate <=> (S)-3-Methyl-2-oxopentanoic acid. (R)-2,3-Dihydroxy-3-methylpentanoate <=> (S)-3-Methyl-2-oxopentanoic acid + H2O (R05070, EC 4.2.1.9). Catalysed by dihydroxy-acid dehydratase: JCM16774_0695.
Step 10: (S)-3-Methyl-2-oxopentanoic acid <=> L-Isoleucine. L-Isoleucine + 2-Oxoglutarate <=> (S)-3-Methyl-2-oxopentanoic acid + L-Glutamate (R02199, EC 2.6.1.42). Catalysed by branched-chain amino acid aminotransferase: JCM16774_1639.

Reaction sequence 4:
Step 1: alpha-D-Glucose <=> alpha-D-Glucose 6-phosphate. ATP + alpha-D-Glucose <=> ADP + alpha-D-Glucose 6-phosphate (R01786, EC 2.7.1.2). Catalysed by glucokinase: JCM16774_0922, JCM16774_1527.
Step 2: alpha-D-Glucose 6-phosphate <=> D-Fructose 6-phosphate (R13199, EC 5.3.1.9). Catalysed by glucose-6-phosphate isomerase: pgi (JCM16774_0076).
Step 3: D-Fructose 6-phosphate <=> D-Fructose 1,6-bisphosphate. ATP + D-Fructose 6-phosphate <=> ADP + D-Fructose 1,6-bisphosphate (R00756, EC 2.7.1.11). Catalysed by 6-phosphofructokinase 1: JCM16774_0781.
Step 4: D-Fructose 1,6-bisphosphate <=> Glycerone phosphate + D-Glyceraldehyde 3-phosphate (R01068, EC 4.1.2.13). Catalysed by fructose-bisphosphate aldolase, class II: JCM16774_1093.
Step 5: Glycerone phosphate <=> D-Glyceraldehyde 3-phosphate. D-Glyceraldehyde 3-phosphate <=> Glycerone phosphate (R01015, EC 5.3.1.1). Catalysed by triosephosphate isomerase (TIM): JCM16774_0505, tpiA (JCM16774_1790).
Step 6: D-Glyceraldehyde 3-phosphate <=> 3-Phospho-D-glyceroyl phosphate. D-Glyceraldehyde 3-phosphate + Orthophosphate + NAD+ <=> 3-Phospho-D-glyceroyl phosphate + NADH + H+ (R01061, EC 1.2.1.12). Catalysed by glyceraldehyde 3-phosphate dehydrogenase (phosphorylating): JCM16774_0037.
Step 7: 3-Phospho-D-glyceroyl phosphate <=> 3-Phospho-D-glycerate. ATP + 3-Phospho-D-glycerate <=> ADP + 3-Phospho-D-glyceroyl phosphate (R01512, EC 2.7.2.3). Catalysed by phosphoglycerate kinase: JCM16774_0087.
Step 8: 3-Phospho-D-glycerate <=> 2-Phospho-D-glycerate. 2-Phospho-D-glycerate <=> 3-Phospho-D-glycerate (R01518, EC 5.4.2.11, 5.4.2.12). Catalysed by 2,3-bisphosphoglycerate-dependent phosphoglycerate mutase: JCM16774_2142; 2,3-bisphosphoglycerate-independent phosphoglycerate mutase: JCM16774_1774.
Step 9: 2-Phospho-D-glycerate <=> Phosphoenolpyruvate. 2-Phospho-D-glycerate <=> Phosphoenolpyruvate + H2O (R00658, EC 4.2.1.11). Catalysed by enolase 1/2/3: eno (JCM16774_0402).
Step 10: Phosphoenolpyruvate <=> Pyruvate. ATP + Pyruvate <=> ADP + Phosphoenolpyruvate (R00200, EC 2.7.1.40). Catalysed by pyruvate kinase: JCM16774_0782.

Reaction sequence 5 (genes listed for only part of it):
Step 1: Cob(II)yrinate a,c diamide <=> Adenosyl cobyrinate a,c diamide. 2 ATP + 2 Cob(II)yrinate a,c diamide + [Reduced NADPH---hemoprotein reductase] <=> 2 Triphosphate + 2 Adenosyl cobyrinate a,c diamide + [Oxidized NADPH---hemoprotein reductase] (R12184, EC 2.5.1.17). Catalysed by cob(I)alamin adenosyltransferase: JCM16774_1689.
Step 2: Adenosyl cobyrinate a,c diamide <=> Adenosyl cobyrinate hexaamide. Adenosyl cobyrinate a,c diamide + 4 L-Glutamine + 4 ATP + 4 H2O <=> Adenosyl cobyrinate hexaamide + 4 L-Glutamate + 4 Orthophosphate + 4 ADP (R05225, EC 6.3.5.10). Catalysed by adenosylcobyric acid synthase: JCM16774_2145.
Step 3: Adenosyl cobyrinate hexaamide <=> Adenosyl cobinamide. ATP + Adenosyl cobyrinate hexaamide + (R)-1-Aminopropan-2-ol <=> ADP + Orthophosphate + Adenosyl cobinamide (R07302, EC 6.3.1.10). Catalysed by adenosylcobinamide-phosphate synthase: JCM16774_2144.
Step 4: Adenosyl cobinamide <=> Adenosyl cobinamide phosphate. Adenosyl cobinamide + ATP <=> Adenosyl cobinamide phosphate + ADP (R05221, EC 2.7.1.156). Catalysed by adenosylcobinamide kinase / adenosylcobinamide-phosphate guanylyltransferase: JCM16774_2146. Alternatively: Adenosyl cobinamide + GTP <=> Adenosyl cobinamide phosphate + GDP (R06558, EC 2.7.1.156). Catalysed by adenosylcobinamide kinase / adenosylcobinamide-phosphate guanylyltransferase: JCM16774_2146.
* Alternative to steps 3-4: Adenosyl cobyrinate hexaamide <=> Adenosyl cobinamide phosphate. Adenosyl cobyrinate hexaamide + D-1-Aminopropan-2-ol O-phosphate + ATP <=> Adenosyl cobinamide phosphate + ADP + Orthophosphate (R06529, EC 6.3.1.10). Catalysed by adenosylcobinamide-phosphate synthase: JCM16774_2144.
Step 5: Adenosyl cobinamide phosphate <=> Adenosine-GDP-cobinamide. Adenosyl cobinamide phosphate + GTP <=> Adenosine-GDP-cobinamide + Diphosphate (R05222, EC 2.7.7.62). Catalysed by adenosylcobinamide kinase / adenosylcobinamide-phosphate guanylyltransferase: JCM16774_2146.
Step 6: New starting compound: Dimethylbenzimidazole <=> N1-(5-Phospho-alpha-D-ribosyl)-5,6-dimethylbenzimidazole. Nicotinate D-ribonucleotide + Dimethylbenzimidazole <=> Nicotinate + N1-(5-Phospho-alpha-D-ribosyl)-5,6-dimethylbenzimidazole + H+ (R04148, EC 2.4.2.21). Catalysed by nicotinate-nucleotide--dimethylbenzimidazole phosphoribosyltransferase: JCM16774_2135.
Step 7: N1-(5-Phospho-alpha-D-ribosyl)-5,6-dimethylbenzimidazole <=> alpha-Ribazole. Reaction R04594. No gene is listed for this step.
Step 8: Adenosine-GDP-cobinamide + alpha-Ribazole <=> Cobamide coenzyme. Cobamide coenzyme + GMP <=> Adenosine-GDP-cobinamide + alpha-Ribazole (R05223, EC 2.7.8.26). Catalysed by adenosylcobinamide-GDP ribazoletransferase: JCM16774_0510.

Reaction sequence 6:
Step 1: D-Fructose 6-phosphate <=> D-Glucosamine 6-phosphate. L-Glutamine + D-Fructose 6-phosphate <=> L-Glutamate + D-Glucosamine 6-phosphate (R00768, EC 2.6.1.16). Catalysed by glutamine---fructose-6-phosphate transaminase (isomerizing): JCM16774_0714.
Step 2: D-Glucosamine 6-phosphate <=> alpha-D-Glucosamine 1-phosphate. alpha-D-Glucosamine 1-phosphate <=> D-Glucosamine 6-phosphate (R02060, EC 5.4.2.10). Catalysed by phosphoglucosamine mutase: JCM16774_0812.
Step 3: alpha-D-Glucosamine 1-phosphate <=> N-Acetyl-alpha-D-glucosamine 1-phosphate. Acetyl-CoA + alpha-D-Glucosamine 1-phosphate <=> CoA + N-Acetyl-alpha-D-glucosamine 1-phosphate (R05332, EC 2.3.1.157). Catalysed by bifunctional UDP-N-acetylglucosamine pyrophosphorylase / glucosamine-1-phosphate N-acetyltransferase: JCM16774_0646.
Step 4: N-Acetyl-alpha-D-glucosamine 1-phosphate <=> UDP-N-acetyl-alpha-D-glucosamine. UTP + N-Acetyl-alpha-D-glucosamine 1-phosphate <=> Diphosphate + UDP-N-acetyl-alpha-D-glucosamine (R00416, EC 2.7.7.23). Catalysed by bifunctional UDP-N-acetylglucosamine pyrophosphorylase / glucosamine-1-phosphate N-acetyltransferase: JCM16774_0646.
Step 5: UDP-N-acetyl-alpha-D-glucosamine <=> UDP-N-acetyl-3-(1-carboxyvinyl)-D-glucosamine. Phosphoenolpyruvate + UDP-N-acetyl-alpha-D-glucosamine <=> UDP-N-acetyl-3-(1-carboxyvinyl)-D-glucosamine + Orthophosphate (R00660, EC 2.5.1.7). Catalysed by UDP-N-acetylglucosamine 1-carboxyvinyltransferase: JCM16774_1653.
Step 6: UDP-N-acetyl-3-(1-carboxyvinyl)-D-glucosamine <=> UDP-N-acetylmuramate. UDP-N-acetylmuramate + NAD+ <=> UDP-N-acetyl-3-(1-carboxyvinyl)-D-glucosamine + NADH + H+ (R03191, EC 1.3.1.98). Catalysed by UDP-N-acetylmuramate dehydrogenase: JCM16774_2215. Alternatively: UDP-N-acetylmuramate + NADP+ <=> UDP-N-acetyl-3-(1-carboxyvinyl)-D-glucosamine + NADPH + H+ (R03192, EC 1.3.1.98). Catalysed by UDP-N-acetylmuramate dehydrogenase: JCM16774_2215.

Reaction sequence 7:
Step 1: L-Aspartate <=> 4-Phospho-L-aspartate. ATP + L-Aspartate <=> ADP + 4-Phospho-L-aspartate (R00480, EC 2.7.2.4). Catalysed by aspartate kinase: JCM16774_1053, JCM16774_1420.
Step 2: 4-Phospho-L-aspartate <=> L-Aspartate 4-semialdehyde. L-Aspartate 4-semialdehyde + Orthophosphate + NADP+ <=> 4-Phospho-L-aspartate + NADPH + H+ (R02291, EC 1.2.1.11). Catalysed by aspartate-semialdehyde dehydrogenase: JCM16774_1056.
Step 3: L-Aspartate 4-semialdehyde <=> L-Homoserine. L-Homoserine + NAD+ <=> L-Aspartate 4-semialdehyde + NADH + H+ (R01773, EC 1.1.1.3). Catalysed by homoserine dehydrogenase: JCM16774_1421. Alternatively: L-Homoserine + NADP+ <=> L-Aspartate 4-semialdehyde + NADPH + H+ (R01775, EC 1.1.1.3). Catalysed by homoserine dehydrogenase: JCM16774_1421.
Step 4: L-Homoserine <=> O-Phospho-L-homoserine. ATP + L-Homoserine <=> ADP + O-Phospho-L-homoserine (R01771, EC 2.7.1.39). Catalysed by homoserine kinase: JCM16774_1177.
Step 5: O-Phospho-L-homoserine <=> L-Threonine. O-Phospho-L-homoserine + H2O <=> L-Threonine + Orthophosphate (R01466, EC 4.2.3.1). Catalysed by threonine synthase: JCM16774_1299.

Reaction sequence 8:
Step 1: Ascorbate <=> L-Ascorbate 6-phosphate. Protein N(pi)-phospho-L-histidine + Ascorbate <=> Protein histidine + L-Ascorbate 6-phosphate (R07671, EC 2.7.1.194). Catalysed by ascorbate PTS system EIIA or EIIAB component: JCM16774_0250, JCM16774_0262, JCM16774_0525, JCM16774_0629; ascorbate PTS system EIIB component: JCM16774_0251, JCM16774_0263, ptxB (JCM16774_0526), JCM16774_0628; ascorbate PTS system EIIC component: JCM16774_0252, ulaA (JCM16774_0264), JCM16774_0527, ulaA (JCM16774_0627).
Step 2: L-Ascorbate 6-phosphate <=> 3-Dehydro-L-gulonate 6-phosphate. L-Ascorbate 6-phosphate + H2O <=> 3-Dehydro-L-gulonate 6-phosphate (R07677, EC 3.1.1.-). Catalysed by L-ascorbate 6-phosphate lactonase: JCM16774_0626.
Step 3: 3-Dehydro-L-gulonate 6-phosphate <=> L-Xylulose 5-phosphate. 3-Dehydro-L-gulonate 6-phosphate + H+ <=> L-Xylulose 5-phosphate + CO2 (R07125, EC 4.1.1.85). Catalysed by 3-dehydro-L-gulonate-6-phosphate decarboxylase: ulaD (JCM16774_0630).
Step 4: L-Xylulose 5-phosphate <=> L-Ribulose 5-phosphate. L-Ribulose 5-phosphate <=> L-Xylulose 5-phosphate (R03244, EC 5.1.3.22). Catalysed by L-ribulose-5-phosphate 3-epimerase: JCM16774_0631.
Step 5: L-Ribulose 5-phosphate <=> D-Xylulose 5-phosphate (R05850, EC 5.1.3.4). Catalysed by L-ribulose-5-phosphate 4-epimerase: JCM16774_0632.

Reaction sequence 9:
Step 1: D-Ribulose 5-phosphate <=> D-Arabinose 5-phosphate. D-Arabinose 5-phosphate <=> D-Ribulose 5-phosphate (R01530, EC 5.3.1.13). Catalysed by arabinose-5-phosphate isomerase: JCM16774_1481.
Step 2: D-Arabinose 5-phosphate <=> 3-Deoxy-D-manno-octulosonate 8-phosphate. 3-Deoxy-D-manno-octulosonate 8-phosphate + Orthophosphate <=> Phosphoenolpyruvate + D-Arabinose 5-phosphate + H2O (R03254, EC 2.5.1.55). Catalysed by 2-dehydro-3-deoxyphosphooctonate aldolase (KDO 8-P synthase): JCM16774_0902.
Step 3: 3-Deoxy-D-manno-octulosonate 8-phosphate <=> 3-Deoxy-D-manno-octulosonate. 3-Deoxy-D-manno-octulosonate 8-phosphate + H2O <=> 3-Deoxy-D-manno-octulosonate + Orthophosphate (R03350, EC 3.1.3.45). Catalysed by 3-deoxy-D-manno-octulosonate 8-phosphate phosphatase (KDO 8-P phosphatase): JCM16774_0405.
Step 4: 3-Deoxy-D-manno-octulosonate <=> CMP-3-deoxy-D-manno-octulosonate. CTP + 3-Deoxy-D-manno-octulosonate <=> Diphosphate + CMP-3-deoxy-D-manno-octulosonate (R03351, EC 2.7.7.38). Catalysed by 3-deoxy-manno-octulosonate cytidylyltransferase (CMP-KDO synthetase): JCM16774_1975.

Reaction sequence 10:
Step 1: Tetrahydrofolate <=> 5,10-Methylenetetrahydrofolate. 5,10-Methylenetetrahydrofolate + Glycine + H2O <=> Tetrahydrofolate + L-Serine (R00945, EC 2.1.2.1). Catalysed by glycine hydroxymethyltransferase: glyA (JCM16774_0802).
Step 2: 5,10-Methylenetetrahydrofolate <=> 5,10-Methenyltetrahydrofolate. 5,10-Methylenetetrahydrofolate + NADP+ <=> 5,10-Methenyltetrahydrofolate + NADPH (R01220, EC 1.5.1.5). Catalysed by methylenetetrahydrofolate dehydrogenase (NADP+) / methenyltetrahydrofolate cyclohydrolase: JCM16774_0194.
Step 3: 5,10-Methenyltetrahydrofolate <=> 10-Formyltetrahydrofolate. 5,10-Methenyltetrahydrofolate + H2O <=> 10-Formyltetrahydrofolate + H+ (R01655, EC 3.5.4.9). Catalysed by methylenetetrahydrofolate dehydrogenase (NADP+) / methenyltetrahydrofolate cyclohydrolase: JCM16774_0194.
Step 4: 10-Formyltetrahydrofolate <=> Tetrahydrofolate. Tetrahydrofolate + Formate + ATP <=> ADP + Orthophosphate + 10-Formyltetrahydrofolate (R00943, EC 6.3.4.3). Catalysed by formate--tetrahydrofolate ligase: JCM16774_1434.

Reaction sequence 11:
Step 1: D-Galactose <=> alpha-D-Galactose (R10619, EC 5.1.3.3). Catalysed by aldose 1-epimerase: JCM16774_0498.
Step 2: alpha-D-Galactose <=> alpha-D-Galactose 1-phosphate. ATP + alpha-D-Galactose <=> ADP + alpha-D-Galactose 1-phosphate (R01092, EC 2.7.1.6). Catalysed by galactokinase: JCM16774_0497.
Step 3: alpha-D-Galactose 1-phosphate + UDP-glucose <=> UDP-alpha-D-galactose + D-Glucose 1-phosphate. UDP-glucose + alpha-D-Galactose 1-phosphate <=> D-Glucose 1-phosphate + UDP-alpha-D-galactose (R00955, EC 2.7.7.12). Catalysed by UDPglucose--hexose-1-phosphate uridylyltransferase: JCM16774_0500.
Step 4: UDP-alpha-D-galactose <=> UDP-glucose. UDP-glucose <=> UDP-alpha-D-galactose (R00291, EC 5.1.3.2). Catalysed by UDP-glucose 4-epimerase: JCM16774_0499, JCM16774_1492.

Reaction sequence 12:
Step 1: 3-Methyl-2-oxobutanoic acid + Acetyl-CoA <=> alpha-Isopropylmalate. alpha-Isopropylmalate + CoA <=> Acetyl-CoA + 3-Methyl-2-oxobutanoic acid + H2O (R01213, EC 2.3.3.13). Catalysed by 2-isopropylmalate synthase: JCM16774_0699.
Step 2: alpha-Isopropylmalate => (2R,3S)-3-Isopropylmalate. alpha-Isopropylmalate <=> 2-Isopropylmaleate + H2O (R03968, EC 4.2.1.33). Catalysed by 3-isopropylmalate/(R)-2-methylmalate dehydratase large subunit: JCM16774_0702; 3-isopropylmalate/(R)-2-methylmalate dehydratase small subunit: JCM16774_0703. Then: (2R,3S)-3-Isopropylmalate <=> 2-Isopropylmaleate + H2O (R04001, EC 4.2.1.33). Catalysed by 3-isopropylmalate/(R)-2-methylmalate dehydratase large subunit: JCM16774_0702; 3-isopropylmalate/(R)-2-methylmalate dehydratase small subunit: JCM16774_0703.
Step 3: (2R,3S)-3-Isopropylmalate <=> 4-Methyl-2-oxopentanoate. (2R,3S)-3-Isopropylmalate + NAD+ <=> (2S)-2-Isopropyl-3-oxosuccinate + NADH + H+ (R04426, EC 1.1.1.85). Catalysed by 3-isopropylmalate dehydrogenase: JCM16774_0707. Then: 4-Methyl-2-oxopentanoate + CO2 <=> (2S)-2-Isopropyl-3-oxosuccinate (R01652). Non-enzymatic.

Reaction sequence 13 (genes listed for only part of it):
Step 1: Acetyl-CoA <=> Malonyl-CoA. ATP + Acetyl-CoA + HCO3- <=> ADP + Orthophosphate + Malonyl-CoA (R00742, EC 6.4.1.2). Catalysed by acetyl-CoA carboxylase, biotin carboxylase subunit: JCM16774_2062; acetyl-CoA carboxylase carboxyl transferase subunit alpha: JCM16774_0777; acetyl-CoA carboxylase carboxyl transferase subunit beta: JCM16774_0776; acetyl-CoA carboxylase biotin carboxyl carrier protein: JCM16774_0195.
Step 2: Malonyl-CoA <=> Malonyl-[acyl-carrier protein]. Malonyl-CoA + Acyl-carrier protein <=> CoA + Malonyl-[acyl-carrier protein] (R01626, EC 2.3.1.39). Catalysed by [acyl-carrier-protein] S-malonyltransferase: JCM16774_1343.
Step 3: From the substrate of step 1: Acetyl-CoA <=> Acetyl-[acyl-carrier protein]. Reaction R01624. No gene is listed for this step.
Step 4: Acetyl-[acyl-carrier protein] + Malonyl-[acyl-carrier protein] <=> Acetoacetyl-[acp]. Reaction R04355 (JCM16774_1341), as in step 1 of reaction sequence 1.
* Alternative to steps 3-4: Acetyl-CoA + Malonyl-[acyl-carrier protein] <=> Acetoacetyl-[acp]. Acetyl-CoA + Malonyl-[acyl-carrier protein] <=> Acetoacetyl-[acp] + CoA + CO2 (R10707, EC 2.3.1.180). Catalysed by 3-oxoacyl-[acyl-carrier-protein] synthase III: JCM16774_1345, JCM16774_1410.

Reaction sequence 14:
Step 1: Pyruvate + Thiamin diphosphate => 2-(alpha-Hydroxyethyl)thiamine diphosphate. Pyruvate + Thiamin diphosphate <=> 2-(alpha-Hydroxyethyl)thiamine diphosphate + CO2 (R00014, EC 1.2.4.1, 2.2.1.6). Catalysed by pyruvate dehydrogenase E1 component subunit alpha: JCM16774_1759; pyruvate dehydrogenase E1 component subunit beta: JCM16774_1758; acetolactate synthase I/II/III large subunit: JCM16774_0697; acetolactate synthase I/III small subunit: JCM16774_0698.

Name of this pathway: Metabolic pathways - Pseudoleptotrichia goodfellowii
KEGG pathway lgo01100
Class: Pathway map
